Aminobenzoate degradation - Sagittula sp. P11
KEGG pathway sagu00627
Organism: Sagittula sp. P11 (Prokaryotes > Bacteria > Alphaproteobacteria > Sagittula)
Genes are placed on KEGG's reference pathway by orthology. The organism may not use every step.
Class: Metabolism > Xenobiotics biodegradation and metabolism

Reactions:
* 4-Hydroxybenzoate => 4-Hydroxybenzoyl-CoA. ATP + 4-Hydroxybenzoate + CoA <=> AMP + Diphosphate + 4-Hydroxybenzoyl-CoA (R01300, EC 6.2.1.27). Catalysed by 4-hydroxybenzoate-CoA ligase: CDO87_17715.
* Benzoate => Benzoyl-CoA. ATP + Benzoate + CoA <=> AMP + Diphosphate + Benzoyl-CoA (R01422, EC 6.2.1.25). Catalysed by 4-hydroxybenzoate-CoA ligase: CDO87_17715.
* Phenol => Catechol. Phenol + Oxygen + NADPH + H+ <=> Catechol + NADP+ + H2O (R00815, EC 1.14.13.7). Catalysed by phenol 2-monooxygenase (NADPH): CDO87_00660.
* Benzamide => Benzoate. Benzamide + H2O <=> Benzoate + Ammonia (R05590, EC 3.5.1.4). Catalysed by amidase: CDO87_06030, CDO87_00325, CDO87_12425.
